Cysteine and methionine metabolism in Leptospira borgpetersenii serovar Hardjo-bovis str. L550
Subsystem of 355276.3 (emmamglass/PATHGENN), a genome-scale metabolic model of Leptospira borgpetersenii serovar Hardjo-bovis str. L550. It holds 27 reactions and 33 genes.
The model file names no subsystems; reactions are grouped by the subsystem or pathway that their identifiers have in BiGG, VMH, KEGG or MetaCyc, so a group may be only a fragment of its pathway.
Identifiers like lbl:LBL_1340 are KEGG genes, often of other species, which seem to stand in for this genome's matching genes.

reaction | equation | compartment | EC | gene rule | PMID
rxn33981_c: Homoserine O-Succinyltransferase | L-Homoserine + Succinyl-CoA → O-Succinyl-L-homoserine + CoA | cytosol | 2.3.1.46 | lbl:LBL_1340 or pbas:SMSP2_01647 | -
rxn27994_c: METBALT-RXN | H2O + O-Succinyl-L-homoserine → NH3 + Succinate + H+ + 2-Oxobutyrate | cytosol | 2.5.1.48, 4.3.1.- | lbl:LBL_0043 | -
rxn28045_c: O-Succinylhomoserine (Thiol)-Lyase | L-Cysteine + O-Succinyl-L-homoserine → (2R)-2-azaniumyl-4-{[(2R)-2-azaniumyl-2-carboxylatoethyl]sulfanyl}butanoate + Succinate + H+ | cytosol | 2.5.1.48, 4.2.99.9 | lbl:LBL_0043 | -
rxn01303_c: Acetyl-CoA:L-homoserine O-acetyltransferase | Acetyl-CoA + L-Homoserine → O-Acetyl-L-homoserine + CoA | cytosol | 2.3.1.31 | lbl:LBL_1340 or pbas:SMSP2_01647 | -
rxn33298_c: O-Acetyl-L-Homoserine Succinate-Lyase (Adding Cysteine) | L-Cysteine + O-Acetyl-L-homoserine → Acetate + H+ + Cystathionine | cytosol | 2.5.1.48 | lbl:LBL_0043 | -
rxn02229_c: 3-Mercaptopyruvate:cyanide sulfurtransferase | Mercaptopyruvate + Sulfite ⇌ Pyruvate + H2S2O3 | cytosol | 2.8.1.2 | lbj:LBJ_2050 | -
rxn03057_c: 5-Methylthio-5-deoxy-D-ribose-1-phosphate ketol-isomerase | methylthioribose-1-phosphate ⇌ methylthioribulose-1-phosphate | cytosol | 5.3.1.23 | lbj:LBJ_2026 | -
rxn05104_c: S-Methyl-5-thio-D-ribulose-1-phosphate hydro-lyase | methylthioribulose-1-phosphate → 2,3-diketo5-methylthio-1-phosphopentane + H2O | cytosol | 4.2.1.109 | lbj:LBJ_4218 | -
rxn05107_c: 5-(Methylthio)-2,3-Dioxopentyl-Phosphate Phosphohydrolase (Isomerizing) | H2O + 2,3-diketo5-methylthio-1-phosphopentane → Phosphate + 1,2-dihydroxy-3-keto-5-methylthiopentene | cytosol | 3.1.3.77 | lbj:LBJ_2207 | -
rxn32462_c: 1,2-Dihydroxy-5-(Methylthio)Pent-1-En-3-One:Oxygen Oxidoreductase | 1,2-dihydroxy-3-keto-5-methylthiopentene + O2 → 4-methylthio 2-oxobutyrate + Formate + 2 H+ | cytosol | 1.13.11.54 | lbj:LBJ_4219 | -
rxn27109_c: Serine Acetyltransferase | Acetyl-CoA + L-Serine ⇌ CoA + O-Acetyl-L-serine | cytosol | 2.3.1.30 | lbj:LBJ_0053 | -
rxn32343_c: Cysteine Synthase | H2S + O-Acetyl-L-serine → Acetate + L-Cysteine | cytosol | 2.5.1.47, 2.5.1.65 | lmay:DPV73_13490 or lbj:LBJ_1227 or lbl:LBL_1148 | -
rxn34671_c: CGT | L-Glutamate + Mercaptopyruvate ⇌ 2-Oxoglutarate + L-Cysteine | cytosol | 2.6.1.1, 2.6.1.3 | arca:HC352_07250 or gim:F1728_26440 or lbj:LBJ_1882 or pmut:DPM13_18890 | -
rxn33740_c: L-Cysteate:2-oxoglutarate aminotransferase | L-Cysteate + 2-Oxoglutarate ⇌ 3-Sulfopyruvate + L-Glutamate | cytosol | 2.6.1.1 | arca:HC352_07250 or gim:F1728_26440 or lbj:LBJ_1882 or pmut:DPM13_18890 | -
rxn33295_c: 3-Sulfino-L-Alanine:2-Oxoglutarate Aminotransferase | 3-Sulfinoalanine + 2-Oxoglutarate ⇌ 3-Sulfinopyruvate + L-Glutamate | cytosol | 2.6.1.1 | arca:HC352_07250 or gim:F1728_26440 or lbj:LBJ_1882 or pmut:DPM13_18890 | -
rxn04934_c: (R)-2-hydroxyacid:NAD+ oxidoreductase | (2R)-3-Sulfolactate + NAD ⇌ NADH + H+ + 3-Sulfopyruvate | cytosol | 1.1.1.272, 1.1.1.337 | lbj:LBJ_1874 | -
rxn01022_c: S-Methyl-5'-Thioadenosine:Phosphate S-Methyl-5-Thio-Alpha-D-Ribosyl-Transferase | methylthioribose-1-phosphate + Adenine → 5-Methylthioadenosine + Phosphate | cytosol | 2.4.2.28 | thef:E1B22_09150 or lbj:LBJ_2920 or thep:DYI95_005460 | -
rxn30734_c: 5'-methylthioadenosine nucleosidase | H2O + 5-Methylthioadenosine ⇌ 5-Methylthio-D-ribose + Adenine | cytosol | 3.2.2.16, 3.2.2.9 | hfr:G5S34_23175 or toc:Toce_1656 or rce:RC1_0642 | -
rxn00143_c: S-Adenosyl-L-homocysteine homocysteinylribohydrolase | H2O + S-Adenosyl-homocysteine ⇌ S-Ribosylhomocysteine + Adenine | cytosol | 3.2.2.9 | hfr:G5S34_23175 or toc:Toce_1656 or rce:RC1_0642 | -
rxn28988_c: Putrescine Aminopropyltransferase | Putrescine + S-Adenosylmethioninamine ⇌ Spermidine + H+ + 5-Methylthioadenosine | cytosol | 2.5.1.16 | lbj:LBJ_2595 or lbj:LBJ_4228 | -
rxn34576_c: S-Adenosylmethioninamine:Spermidine 3-Aminopropyltransferase | Spermine + H+ + 5-Methylthioadenosine ⇌ Spermidine + S-Adenosylmethioninamine | cytosol | 2.5.1.16, 2.5.1.22 | lbj:LBJ_2595 or lbj:LBJ_4228 | -
rxn35345_c: 5-Methyltetrahydrofolate:L-homocysteine S-methyltransferase | Homocysteine + 5-Methyltetrahydrofolate ⇌ L-Methionine + Tetrahydrofolate | cytosol | 2.1.1.13 | pls:VT03_00610 or lbl:LBL_4107 | -
rxn30731_c: L-Methionine methanethiol-lyase (deaminating) | H2O + L-Methionine → MTTL + NH3 + 2-Oxobutyrate | cytosol | 4.4.1.11 | cbi:CLJ_B0032 | -
rxn28979_c: Methionine Adenosyltransferase | H2O + ATP + L-Methionine → Phosphate + PPi + S-Adenosyl-L-methionine + H+ | cytosol | 2.5.1.6 | lbj:LBJ_1645 | -
rxn32132_c: Adenosylmethionine Decarboxylase | S-Adenosyl-L-methionine + H+ → CO2 + S-Adenosylmethioninamine | cytosol | 4.1.1.50 | dto:TOL2_C19140 or lil:LB_312a | -
rxn35283_c: DNA (cytosine-5-)-methyltransferase | DNA cytosine + S-Adenosyl-L-methionine ⇌ DNA 5-methylcytosine + S-Adenosyl-homocysteine + H+ | cytosol | 2.1.1.37 | cjt:EG359_14410 | -
rxn33400_c: ADENOSYLHOMOCYSTEINASE-RXN | H2O + S-Adenosyl-homocysteine ⇌ Homocysteine + Adenosine | cytosol | 3.3.1.1 | lbj:LBJ_4089 | -

Genes: thef:E1B22_09150, lbj:LBJ_2920, thep:DYI95_005460, lbl:LBL_1340, pbas:SMSP2_01647, lbj:LBJ_4219, hfr:G5S34_23175, toc:Toce_1656, rce:RC1_0642, pls:VT03_00610, lbl:LBL_4107, lbj:LBJ_2050, lbj:LBJ_2595, lbj:LBJ_4228, lmay:DPV73_13490, lbj:LBJ_1227, lbl:LBL_1148, arca:HC352_07250, gim:F1728_26440, lbj:LBJ_1882, pmut:DPM13_18890, lbj:LBJ_2026, dto:TOL2_C19140, lil:LB_312a, cbi:CLJ_B0032, lbj:LBJ_4218, lbl:LBL_0043, lbj:LBJ_2207, lbj:LBJ_1645, lbj:LBJ_0053, lbj:LBJ_1874, lbj:LBJ_4089, cjt:EG359_14410